One subsystem of Path2Models BMID000000141425, a genome-scale metabolic model of Thermosediminibacter oceani (strain ATCC BAA-1034 / DSM 16646 / JW/IW-1228P): 8 reactions and 12 genes.
The model assigns no subsystems; reactions are grouped by the KEGG pathway of their KEGG reaction, so a group may be only a fragment of its pathway. Arrows are two-way because the pipeline did not curate directions.

- H2O + dioxygen + phenylethylamine ⇌ NH4(+) + hydrogen peroxide + phenylacetaldehyde in the intracellular. Phenethylamine:oxygen oxidoreductase (deaminating) (EC 1.4.3.21, 1.4.3.22, 1.4.3.4, 1.4.3.6), encoded by Toce_0324.
- H2O + NAD(+) + L-phenylalanine ⇌ H(+) + NADH(2-) + NH4(+) + keto-phenylpyruvate in the intracellular. L-phenylalanine:NAD+ oxidoreductase (deaminating) (EC 1.4.1.20, 1.4.1.9), encoded by Toce_1173 or Toce_1416 or MetaCyc_GHIS_1599_MONOMER.
- H(+) + NADH(2-) + acetyl-CoA(4-) ⇌ CoA + acetaldehyde + NAD(+) in the intracellular. acetaldehyde:NAD+ oxidoreductase (CoA-acetylating) (EC 1.2.1.10), encoded by Toce_0377 or MetaCyc_GHIS_568_MONOMER or MetaCyc_GHIS_385_MONOMER.
- pyruvate + acetaldehyde ⇌ 4-hydroxy-2-oxopentanoate in the intracellular. 4-hydroxy-2-oxopentanoate pyruvate-lyase (acetaldehyde-forming) (EC 4.1.3.39), encoded by Toce_0378 or MetaCyc_GHIS_386_MONOMER.
- H2O + dioxygen + L-phenylalanine ⇌ NH4(+) + keto-phenylpyruvate + hydrogen peroxide in the intracellular. L-Phenylalanine:oxygen oxidoreductase (deaminating) (EC 1.4.3.2), encoded by Toce_1173 or Toce_1416.
- 2-oxoglutarate + L-phenylalanine ⇌ keto-phenylpyruvate + L-glutamate in the intracellular. L-Phenylalanine:2-oxoglutarate aminotransferase (EC 2.6.1.1, 2.6.1.24, 2.6.1.42, 2.6.1.5, 2.6.1.57, 2.6.1.58, 2.6.1.60, 2.6.1.7, 2.6.1.9), encoded by Toce_1416 or Toce_1173 or MetaCyc_GHIS_1189_MONOMER or MetaCyc_GHIS_1542_MONOMER.
- 2-oxoglutarate + D-phenylalanine zwitterion ⇌ keto-phenylpyruvate + D-glutamate in the intracellular. D-Phenylalanine:2-oxoglutarate aminotransferase (EC 2.6.1.21), encoded by Toce_0848.
- pyruvate + L-phenylalanine ⇌ keto-phenylpyruvate + L-alanine zwitterion in the intracellular. L-phenylalanine:pyruvate aminotransferase (EC 2.6.1.58), encoded by Toce_1173 or Toce_1416.

Subsystem: Phenylalanine metabolism